One subsystem of filtered-Reactions.tbl (DriesClose/Validation-PaRMMoSaHN), a genome-scale metabolic model of an organism or community that the file does not name: 19 reactions and 2 genes.

- CoA + 3-Oxoadipyl-CoA -> Acetyl-CoA + Succinyl-CoA in the cytosol. Succinyl-CoA:acetyl-CoA C-acyltransferase (EC 2.3.1.9, 2.3.1.16), encoded by MAHDIM_08525 or MAHDIM_10125.
- Acetyl-CoA + Propionyl-CoA <-> CoA + 2-Methylacetoacetyl-CoA in the cytosol. acetyl-CoA:propanoyl-CoA 2-C-acetyltransferase (EC 2.3.1.9, 2.3.1.16), encoded by MAHDIM_08525 or MAHDIM_10125.
- Acetyl-CoA + Butyryl-CoA <-> CoA + 3-Oxohexanoyl-CoA in the cytosol. butanoyl-CoA:acetyl-CoA C-butanoyltransferase (EC 2.3.1.9, 2.3.1.16), encoded by MAHDIM_08525 or MAHDIM_10125.
- Acetyl-CoA + Octanoyl-CoA <-> CoA + 3-Oxodecanoyl-CoA in the cytosol. Octanoyl-CoA:acetyl-CoA C-acyltransferase (EC 2.3.1.9, 2.3.1.16), encoded by MAHDIM_08525 or MAHDIM_10125.
- Acetyl-CoA + Myristoyl-CoA <-> CoA + 3-Oxopalmitoyl-CoA in the cytosol. myristoyl-CoA:acetylCoA C-myristoyltransferase (EC 2.3.1.9, 2.3.1.16), encoded by MAHDIM_08525 or MAHDIM_10125.
- Acetyl-CoA + Decanoyl-CoA <-> CoA + 3-Oxododecanoyl-CoA in the cytosol. Decanoyl-CoA:acetyl-CoA C-acyltransferase (EC 2.3.1.9, 2.3.1.16), encoded by MAHDIM_08525 or MAHDIM_10125.
- Acetyl-CoA + Hexanoyl-CoA <-> CoA + 3-Oxooctanoyl-CoA in the cytosol. Hexanoyl-CoA:acetyl-CoA C-acyltransferase (EC 2.3.1.9, 2.3.1.16), encoded by MAHDIM_08525 or MAHDIM_10125.
- CoA + Benzoyl acetyl-CoA <-> H+ + Acetyl-CoA + Benzoyl-CoA in the cytosol. rxn03796 (EC 2.3.1.9, 2.3.1.16), encoded by MAHDIM_08525 or MAHDIM_10125.
- Acetyl-CoA + Acyl-CoA <-> CoA + 3-Oxoacyl-CoA in the cytosol. Acyl-CoA:acetyl-CoA C-acyltransferase (EC 2.3.1.9, 2.3.1.16), encoded by MAHDIM_08525 or MAHDIM_10125.
- Acetyl-CoA + Lauroyl-CoA <-> CoA + 3-Oxotetradecanoyl-CoA in the cytosol. Lauroyl-CoA:acetyl-CoA C-acyltransferase (EC 2.3.1.9, 2.3.1.16), encoded by MAHDIM_08525 or MAHDIM_10125.
- Acetyl-CoA + OPC6-CoA <-> CoA + 3-Oxo-OPC8-CoA in the cytosol. rxn07681 (EC 2.3.1.9, 2.3.1.16), encoded by MAHDIM_08525 or MAHDIM_10125.
- Acetyl-CoA + OPC4-CoA <-> CoA + 3-Oxo-OPC6-CoA in the cytosol. rxn07685 (EC 2.3.1.9, 2.3.1.16), encoded by MAHDIM_08525 or MAHDIM_10125.
- Acetyl-CoA + (+)-7-Isojasmonic acid CoA <-> CoA + 3-Oxo-OPC4-CoA in the cytosol. rxn07689 (EC 2.3.1.9, 2.3.1.16), encoded by MAHDIM_08525 or MAHDIM_10125.
- Acetyl-CoA + (4Z,7Z,10Z,13Z,16Z,19Z)-Docosahexaenoyl-CoA <-> CoA + (6Z,9Z,12Z,15Z,18Z,21Z)-3-Oxotetracosahexa-6,9,12,15,18,21-enoyl-CoA in the cytosol. rxn07727 (EC 2.3.1.9, 2.3.1.16), encoded by MAHDIM_08525 or MAHDIM_10125.
- Acetyl-CoA + (4Z,7Z,10Z,13Z,16Z)-Docosapentaenoyl-CoA <-> CoA + (6Z,9Z,12Z,15Z,18Z)-3-Oxotetracosapenta-6,9,12,15,18-enoyl-CoA in the cytosol. rxn07743 (EC 2.3.1.9, 2.3.1.16), encoded by MAHDIM_08525 or MAHDIM_10125.
- CoA + 7-Methyl-3-oxo-6-octenoyl-CoA <-> Acetyl-CoA + 5-Methylhex-4-enoyl-CoA in the cytosol. 7-methyl-3-oxo-6-octenoyl-CoA:acetyl-CoA C-acyltransferase (EC 2.3.1.9, 2.3.1.16), encoded by MAHDIM_08525 or MAHDIM_10125.
- CoA + 5-Methyl-3-oxo-4-hexenoyl-CoA <-> H+ + Acetyl-CoA + Dimethylacryloyl-CoA in the cytosol. 3-methylcrotonyl-CoA:acetyl-CoA C-acyltransferase (EC 2.3.1.9, 2.3.1.16), encoded by MAHDIM_08525 or MAHDIM_10125.
- CoA + 3alpha,7alpha-Dihydroxy-5beta-24-oxocholestanoyl-CoA -> Propionyl-CoA + Chenodeoxyglycocholoyl-CoA in the cytosol. acetyl-CoA C-acyltransferase, putative / 3-ketoacyl-CoA thiolase, putative (EC 2.3.1.9, 2.3.1.16), encoded by MAHDIM_08525 or MAHDIM_10125.
- CoA + 3-Oxostearoyl-CoA -> H+ + Acetyl-CoA + Palmitoyl-CoA in the cytosol. 3-ketoacyl-CoA thiolase (EC 2.3.1.9, 2.3.1.16), encoded by MAHDIM_08525 or MAHDIM_10125.

Subsystem: fatty acid beta-oxidation (peroxisome, yeast)